One subsystem of Path2Models BMID000000140378, a genome-scale metabolic model of Rhizobium leguminosarum bv. trifolii (strain WSM2304): 3 reactions and 1 gene.
The model assigns no subsystems; reactions are grouped by the KEGG pathway of their KEGG reaction, so a group may be only a fragment of its pathway. Arrows are two-way because the pipeline did not curate directions.

- D-argininium(1+) + a 2-oxocarboxylate <=> 5-guanidino-2-oxopentanoate + a D-amino acid in the intracellular. D-Arginine:2-oxoglutarate aminotransferase (EC 2.6.1.21), encoded by Rleg2_1631. KEGG R02924.
- D-ornithinium(1+) + a 2-oxocarboxylate <=> 5-amino-2-oxopentanoic acid zwitterion + a D-amino acid in the intracellular. D-Ornithine:2-oxoglutarate aminotransferase (EC 2.6.1.21), encoded by Rleg2_1631. KEGG R02459.
- NH4(+) + 5-amino-2-oxopentanoic acid zwitterion + hydrogen peroxide <=> D-ornithinium(1+) + H2O + dioxygen in the intracellular. D-Ornithine:oxygen oxidoreductase (deaminating) (EC 1.4.3.3), encoded by Rleg2_1631. KEGG R02457.

Subsystem: D-Arginine and D-ornithine metabolism